Rubrobacter xylanophilus DSM 9941 SEED model (ModelSEED/ProjectNotebooks): Purine conversions
Organism: Rubrobacter xylanophilus DSM 9941
27 reactions and 18 genes.

1. Deoxyinosine:orthophosphate ribosyltransferase, EC 2.4.2.1
   Phosphate + H+ + Deoxyinosine <=> HYXN + deoxyribose-1-phosphate  (cytosol)
   Genes: peg.543 or peg.832

2. Inosine ribohydrolase, EC 3.2.2.1
   H2O + Inosine <=> D-Ribose + HYXN  (cytosol)
   Genes: peg.1682

3. Adenosine ribohydrolase, EC 3.2.2.1
   H2O + Adenosine <=> D-Ribose + Adenine  (cytosol)
   Genes: peg.1682

4. Guanosine ribohydrolase, EC 3.2.2.1
   H2O + Guanosine <=> D-Ribose + Guanine  (cytosol)
   Genes: peg.1682

5. Xanthosine ribohydrolase, EC 3.2.2.1
   H2O + Xanthosine <=> D-Ribose + XAN  (cytosol)
   Genes: peg.1682

6. Xanthosine:orthophosphate ribosyltransferase, EC 2.4.2.1
   Phosphate + H+ + Xanthosine <=> XAN + Ribose 1-phosphate  (cytosol)
   Genes: peg.543 or peg.832

7. inosine:orthophosphate ribosyltransferase, EC 2.4.2.1
   Phosphate + H+ + Inosine <=> HYXN + Ribose 1-phosphate  (cytosol)
   Genes: peg.543 or peg.832

8. IMP:pyrophosphate phosphoribosyltransferase, EC 2.4.2.8
   PRPP + HYXN => PPi + IMP  (cytosol)
   Genes: peg.1935 or peg.2475

9. IMP:L-aspartate ligase (GDP-forming), EC 6.3.4.4
   GTP + L-Aspartate + IMP => Phosphate + GDP + 2 H+ + Adenylosuccinate  (cytosol)
   Genes: peg.907

10. N6-(1,2-Dicarboxyethyl)AMP AMP-lyase, EC 4.3.2.2
   Adenylosuccinate <=> AMP + Fumarate  (cytosol)
   Genes: peg.909

11. IMP:NAD+ oxidoreductase, EC 1.1.1.205
   H2O + NAD + IMP <=> NADH + H+ + XMP  (cytosol)
   Genes: peg.742 or peg.936

12. Xanthosine-5'-phosphate:L-glutamine amido-ligase (AMP-forming), EC 6.3.5.2
   H2O + ATP + L-Glutamine + XMP => PPi + AMP + L-Glutamate + H+ + GMP  (cytosol)
   Genes: peg.743

13. Guanosine 5'-monophosphate phosphohydrolase, EC 3.1.3.5
   H2O + GMP => Phosphate + H+ + Guanosine  (cytosol)
   Genes: peg.280

14. guanosine:orthophosphate ribosyltransferase, EC 2.4.2.1
   Phosphate + H+ + Guanosine <=> Guanine + Ribose 1-phosphate  (cytosol)
   Genes: peg.543 or peg.832

15. GMP:pyrophosphate phosphoribosyltransferase, EC 2.4.2.7
   PRPP + Guanine => PPi + GMP  (cytosol)
   Genes: peg.1935 or peg.2475

16. Adenosine:orthophosphate ribosyltransferase, EC 2.4.2.1
   Phosphate + H+ + Adenosine <=> Adenine + Ribose 1-phosphate  (cytosol)
   Genes: peg.543 or peg.832

17. Adenine aminohydrolase, EC 3.5.4.2
   H2O + H+ + Adenine => NH3 + HYXN  (cytosol)
   Genes: peg.1592 or peg.349

18. AMP:pyrophosphate phosphoribosyltransferase, EC 2.4.2.7
   PRPP + Adenine => PPi + AMP  (cytosol)
   Genes: peg.1318

19. Xanthosine 5'-phosphate phosphohydrolase, EC 3.1.3.5
   H2O + XMP => Phosphate + H+ + Xanthosine  (cytosol)
   Genes: peg.280

20. Inosine 5'-monophosphate phosphohydrolase, EC 3.1.3.5
   H2O + IMP => Phosphate + H+ + Inosine  (cytosol)
   Genes: peg.280

21. 2'-Deoxyguanosine 5'-monophosphate phosphohydrolase, EC 3.1.3.5
   H2O + dGMP => Phosphate + H+ + Deoxyguanosine  (cytosol)
   Genes: peg.280

22. dGTP triphosphohydrolase, EC 3.1.5.1
   H2O + dGTP <=> H+ + Deoxyguanosine + Triphosphate  (cytosol)
   Genes: peg.1382 or peg.2303

23. ATP:AMP phosphotransferase, EC 2.7.4.3
   ATP + dAMP <=> ADP + dADP  (cytosol)
   Genes: peg.1886

24. 2'-Deoxyadenosine 5'-monophosphate phosphohydrolase, EC 3.1.3.5
   H2O + dAMP => Phosphate + H+ + Deoxyadenosine  (cytosol)
   Genes: peg.280

25. Adenosine 5'-monophosphate phosphohydrolase, EC 3.1.3.5
   H2O + AMP => Phosphate + H+ + Adenosine  (cytosol)
   Genes: peg.280

26. ATP:AMP phosphotransferase, EC 2.7.4.3
   ATP + AMP <=> 2 ADP  (cytosol)
   Genes: peg.1886

27. ATP:nucleoside-diphosphate phosphatransferase, EC 2.7.4.6
   ATP + GDP <=> ADP + GTP  (cytosol)
   Genes: peg.1408